Citrate cycle (TCA cycle) in Saccharomyces cerevisiae S288C
Subsystem of Model Exported from COBRA Toolbox (hongzhonglu/yeast_GEM_multi_omics_analysis), a genome-scale metabolic model of Saccharomyces cerevisiae S288C. It holds 13 reactions and 20 genes.

reaction | equation | compartment | EC | gene rule | PMID
r_0303: citrate to cis-aconitate(3-), cytoplasmic | citrate ⇌ cis-aconitate + H2O | cytoplasm | - | ACO1 [YLR304C] | -
r_2305: cis-aconitate(3-) to isocitrate | cis-aconitate + H2O ⇌ isocitrate | cytoplasm | - | ACO1 [YLR304C] | -
r_0659: isocitrate dehydrogenase (NADP) | isocitrate + NADP(+) ⇌ 2-oxoglutarate + CO2 + NADPH | cytoplasm | - | IDP2 [YLR174W] | -
r_0452: fumarase, cytoplasmic | fumarate + H2O ⇌ (S)-malate | cytoplasm | - | FUM1 [YPL262W] | -
r_0714: malate dehydrogenase, cytoplasmic | (S)-malate + NAD ⇌ H+ + NADH + oxaloacetate | cytoplasm | - | MDH2 [YOL126C] | -
r_0713: malate dehydrogenase | (S)-malate + NAD ⇌ H+ + NADH + oxaloacetate | cytoplasm | - | MDH1 [YKL085W] | -
r_0300: citrate synthase | acetyl-CoA + H2O + oxaloacetate → citrate + CoA + H+ | cytoplasm | - | CIT1 [YNR001C] or CIT3 [YPR001W] | -
r_0715: malate dehydrogenase, peroxisomal | (S)-malate + NAD ⇌ H+ + NADH + oxaloacetate | cytoplasm | - | MDH3 [YDL078C] | -
r_0301: citrate synthase, peroxisomal | acetyl-CoA + H2O + oxaloacetate → citrate + CoA + H+ | cytoplasm | - | CIT2 [YCR005C] | -
r_1021: succinate dehydrogenase (ubiquinone-6) | succinate + ubiquinone-6 ⇌ fumarate + ubiquinol-6 | cytoplasm | - | (SDH4 [YDR178W] and SDH9 [YJL045W] and SDH3 [YKL141W] and SDH2 [YLL041C]) or (SDH4 [YDR178W] and SDH3 [YKL141W] and SDH1 [YKL148C] and SDH2 [YLL041C]) or (SHH4 [YLR164W] and SDH9 [YJL045W] and SDH3 [YKL141W] and SDH2 [YLL041C]) | -
r_2131: isocitrate dehydrogenase | isocitrate + NADP(+) → 2-oxoglutarate + CO2 + NADPH | cytoplasm | - | IDP1 [YDL066W] | -
r_0832: oxoglutarate dehydrogenase (lipoamide) | 2-oxoglutarate + H+ + lipoamide → CO2 + S(8)-succinyldihydrolipoamide | cytoplasm | - | (KGD2 [YDR148C] and LPD1 [YFL018C] and KGD1 [YIL125W] and KGD4 [YFR049W]) or (KGD2 [YDR148C] and LPD1 [YFL018C] and KGD1 [YIL125W]) | -
r_0831: oxoglutarate dehydrogenase (dihydrolipoamide S-succinyltransferase) | CoA + S(8)-succinyldihydrolipoamide → dihydrolipoamide + succinyl-CoA | cytoplasm | - | (KGD2 [YDR148C] and LPD1 [YFL018C] and KGD1 [YIL125W] and KGD4 [YFR049W]) or (KGD2 [YDR148C] and LPD1 [YFL018C] and KGD1 [YIL125W]) | -